Apolipoprotein A-V (gene APOA5, UniProt Q6Q788, HMDBP10986, locus 11q23); also called Apo-AV, ApoA-V, Apolipoprotein A5, Regeneration-associated protein 3 (part 24 of 46)

Organism: Homo sapiens

Associated metabolites
TG(20:3(5Z,8Z,11Z)/22:1(13Z)/22:4(7Z,10Z,13Z,16Z)) (PMID 22718631); TG(20:3(5Z,8Z,11Z)/22:1(13Z)/22:5(4Z,7Z,10Z,13Z,16Z)) (PMID 22718631); TG(20:3(5Z,8Z,11Z)/22:1(13Z)/18:3(9Z,12Z,15Z)) (PMID 22718631); TG(20:3(5Z,8Z,11Z)/22:1(13Z)/18:4(6Z,9Z,12Z,15Z)) (PMID 22718631); TG(20:3(5Z,8Z,11Z)/22:1(13Z)/20:4(8Z,11Z,14Z,17Z)) (PMID 22718631); TG(20:3(5Z,8Z,11Z)/22:1(13Z)/20:5(5Z,8Z,11Z,14Z,17Z)) (PMID 22718631); TG(20:3(5Z,8Z,11Z)/22:1(13Z)/22:5(7Z,10Z,13Z,16Z,19Z)) (PMID 22718631); TG(20:3(5Z,8Z,11Z)/22:1(13Z)/22:6(4Z,7Z,10Z,13Z,16Z,19Z)) (PMID 22718631); TG(20:3(5Z,8Z,11Z)/22:1(13Z)/O-18:0) (PMID 22718631); TG(20:3(5Z,8Z,11Z)/24:1(15Z)/20:3(5Z,8Z,11Z)) (PMID 22718631); TG(20:3(5Z,8Z,11Z)/24:1(15Z)/22:1(13Z)) (PMID 22718631); TG(20:3(5Z,8Z,11Z)/24:1(15Z)/24:1(15Z)) (PMID 22718631); TG(20:3(5Z,8Z,11Z)/24:1(15Z)/18:2(9Z,12Z)) (PMID 22718631); TG(20:3(5Z,8Z,11Z)/24:1(15Z)/18:3(6Z,9Z,12Z)) (PMID 22718631); TG(20:3(5Z,8Z,11Z)/24:1(15Z)/20:2n6) (PMID 22718631); TG(20:3(5Z,8Z,11Z)/24:1(15Z)/20:3n6) (PMID 22718631); TG(20:3(5Z,8Z,11Z)/24:1(15Z)/20:4(5Z,8Z,11Z,14Z)) (PMID 22718631); TG(20:3(5Z,8Z,11Z)/24:1(15Z)/22:2(13Z,16Z)) (PMID 22718631); TG(20:3(5Z,8Z,11Z)/24:1(15Z)/22:4(7Z,10Z,13Z,16Z)) (PMID 22718631); TG(20:3(5Z,8Z,11Z)/24:1(15Z)/22:5(4Z,7Z,10Z,13Z,16Z)) (PMID 22718631); TG(20:3(5Z,8Z,11Z)/24:1(15Z)/18:3(9Z,12Z,15Z)) (PMID 22718631); TG(20:3(5Z,8Z,11Z)/24:1(15Z)/18:4(6Z,9Z,12Z,15Z)) (PMID 22718631); TG(20:3(5Z,8Z,11Z)/24:1(15Z)/20:4(8Z,11Z,14Z,17Z)) (PMID 22718631); TG(20:3(5Z,8Z,11Z)/24:1(15Z)/20:5(5Z,8Z,11Z,14Z,17Z)) (PMID 22718631); TG(20:3(5Z,8Z,11Z)/24:1(15Z)/22:5(7Z,10Z,13Z,16Z,19Z)) (PMID 22718631); TG(20:3(5Z,8Z,11Z)/24:1(15Z)/22:6(4Z,7Z,10Z,13Z,16Z,19Z)) (PMID 22718631); TG(20:3(5Z,8Z,11Z)/24:1(15Z)/O-18:0) (PMID 22718631); TG(20:3(5Z,8Z,11Z)/18:2(9Z,12Z)/20:3(5Z,8Z,11Z)) (PMID 22718631); TG(20:3(5Z,8Z,11Z)/18:2(9Z,12Z)/22:1(13Z)) (PMID 22718631); TG(20:3(5Z,8Z,11Z)/18:2(9Z,12Z)/24:1(15Z)) (PMID 22718631); TG(20:3(5Z,8Z,11Z)/18:2(9Z,12Z)/18:2(9Z,12Z)) (PMID 22718631); TG(20:3(5Z,8Z,11Z)/18:2(9Z,12Z)/18:3(6Z,9Z,12Z)) (PMID 22718631); TG(20:3(5Z,8Z,11Z)/18:2(9Z,12Z)/20:2n6) (PMID 22718631); TG(20:3(5Z,8Z,11Z)/18:2(9Z,12Z)/20:3n6) (PMID 22718631); TG(20:3(5Z,8Z,11Z)/18:2(9Z,12Z)/20:4(5Z,8Z,11Z,14Z)) (PMID 22718631); TG(20:3(5Z,8Z,11Z)/18:2(9Z,12Z)/22:2(13Z,16Z)) (PMID 22718631); TG(20:3(5Z,8Z,11Z)/18:2(9Z,12Z)/22:4(7Z,10Z,13Z,16Z)) (PMID 22718631); TG(20:3(5Z,8Z,11Z)/18:2(9Z,12Z)/22:5(4Z,7Z,10Z,13Z,16Z)) (PMID 22718631); TG(20:3(5Z,8Z,11Z)/18:2(9Z,12Z)/18:3(9Z,12Z,15Z)) (PMID 22718631); TG(20:3(5Z,8Z,11Z)/18:2(9Z,12Z)/18:4(6Z,9Z,12Z,15Z)) (PMID 22718631); TG(20:3(5Z,8Z,11Z)/18:2(9Z,12Z)/20:4(8Z,11Z,14Z,17Z)) (PMID 22718631); TG(20:3(5Z,8Z,11Z)/18:2(9Z,12Z)/20:5(5Z,8Z,11Z,14Z,17Z)) (PMID 22718631); TG(20:3(5Z,8Z,11Z)/18:2(9Z,12Z)/22:5(7Z,10Z,13Z,16Z,19Z)) (PMID 22718631); TG(20:3(5Z,8Z,11Z)/18:2(9Z,12Z)/22:6(4Z,7Z,10Z,13Z,16Z,19Z)) (PMID 22718631); TG(20:3(5Z,8Z,11Z)/18:2(9Z,12Z)/O-18:0) (PMID 22718631); TG(20:3(5Z,8Z,11Z)/18:3(6Z,9Z,12Z)/20:3(5Z,8Z,11Z)) (PMID 22718631); TG(20:3(5Z,8Z,11Z)/18:3(6Z,9Z,12Z)/22:1(13Z)) (PMID 22718631); TG(20:3(5Z,8Z,11Z)/18:3(6Z,9Z,12Z)/24:1(15Z)) (PMID 22718631); TG(20:3(5Z,8Z,11Z)/18:3(6Z,9Z,12Z)/18:2(9Z,12Z)) (PMID 22718631); TG(20:3(5Z,8Z,11Z)/18:3(6Z,9Z,12Z)/18:3(6Z,9Z,12Z)) (PMID 22718631); TG(20:3(5Z,8Z,11Z)/18:3(6Z,9Z,12Z)/20:2n6) (PMID 22718631); TG(20:3(5Z,8Z,11Z)/18:3(6Z,9Z,12Z)/20:3n6) (PMID 22718631); TG(20:3(5Z,8Z,11Z)/18:3(6Z,9Z,12Z)/20:4(5Z,8Z,11Z,14Z)) (PMID 22718631); TG(20:3(5Z,8Z,11Z)/18:3(6Z,9Z,12Z)/22:2(13Z,16Z)) (PMID 22718631); TG(20:3(5Z,8Z,11Z)/18:3(6Z,9Z,12Z)/22:4(7Z,10Z,13Z,16Z)) (PMID 22718631); TG(20:3(5Z,8Z,11Z)/18:3(6Z,9Z,12Z)/22:5(4Z,7Z,10Z,13Z,16Z)) (PMID 22718631); TG(20:3(5Z,8Z,11Z)/18:3(6Z,9Z,12Z)/18:3(9Z,12Z,15Z)) (PMID 22718631); TG(20:3(5Z,8Z,11Z)/18:3(6Z,9Z,12Z)/18:4(6Z,9Z,12Z,15Z)) (PMID 22718631); TG(20:3(5Z,8Z,11Z)/18:3(6Z,9Z,12Z)/20:4(8Z,11Z,14Z,17Z)) (PMID 22718631); TG(20:3(5Z,8Z,11Z)/18:3(6Z,9Z,12Z)/20:5(5Z,8Z,11Z,14Z,17Z)) (PMID 22718631); TG(20:3(5Z,8Z,11Z)/18:3(6Z,9Z,12Z)/22:5(7Z,10Z,13Z,16Z,19Z)) (PMID 22718631); TG(20:3(5Z,8Z,11Z)/18:3(6Z,9Z,12Z)/22:6(4Z,7Z,10Z,13Z,16Z,19Z)) (PMID 22718631); TG(20:3(5Z,8Z,11Z)/18:3(6Z,9Z,12Z)/O-18:0) (PMID 22718631); TG(20:3(5Z,8Z,11Z)/20:2n6/20:3(5Z,8Z,11Z)) (PMID 22718631); TG(20:3(5Z,8Z,11Z)/20:2n6/22:1(13Z)) (PMID 22718631); TG(20:3(5Z,8Z,11Z)/20:2n6/24:1(15Z)) (PMID 22718631); TG(20:3(5Z,8Z,11Z)/20:2n6/18:2(9Z,12Z)) (PMID 22718631); TG(20:3(5Z,8Z,11Z)/20:2n6/18:3(6Z,9Z,12Z)) (PMID 22718631); TG(20:3(5Z,8Z,11Z)/20:2n6/20:2n6) (PMID 22718631); TG(20:3(5Z,8Z,11Z)/20:2n6/20:3n6) (PMID 22718631); TG(20:3(5Z,8Z,11Z)/20:2n6/20:4(5Z,8Z,11Z,14Z)) (PMID 22718631); TG(20:3(5Z,8Z,11Z)/20:2n6/22:2(13Z,16Z)) (PMID 22718631); TG(20:3(5Z,8Z,11Z)/20:2n6/22:4(7Z,10Z,13Z,16Z)) (PMID 22718631); TG(20:3(5Z,8Z,11Z)/20:2n6/22:5(4Z,7Z,10Z,13Z,16Z)) (PMID 22718631); TG(20:3(5Z,8Z,11Z)/20:2n6/18:3(9Z,12Z,15Z)) (PMID 22718631); TG(20:3(5Z,8Z,11Z)/20:2n6/18:4(6Z,9Z,12Z,15Z)) (PMID 22718631); TG(20:3(5Z,8Z,11Z)/20:2n6/20:4(8Z,11Z,14Z,17Z)) (PMID 22718631); TG(20:3(5Z,8Z,11Z)/20:2n6/20:5(5Z,8Z,11Z,14Z,17Z)) (PMID 22718631); TG(20:3(5Z,8Z,11Z)/20:2n6/22:5(7Z,10Z,13Z,16Z,19Z)) (PMID 22718631); TG(20:3(5Z,8Z,11Z)/20:2n6/22:6(4Z,7Z,10Z,13Z,16Z,19Z)) (PMID 22718631); TG(20:3(5Z,8Z,11Z)/20:2n6/O-18:0) (PMID 22718631); TG(20:3(5Z,8Z,11Z)/20:3n6/20:3(5Z,8Z,11Z)) (PMID 22718631); TG(20:3(5Z,8Z,11Z)/20:3n6/22:1(13Z)) (PMID 22718631); TG(20:3(5Z,8Z,11Z)/20:3n6/24:1(15Z)) (PMID 22718631); TG(20:3(5Z,8Z,11Z)/20:3n6/18:2(9Z,12Z)) (PMID 22718631); TG(20:3(5Z,8Z,11Z)/20:3n6/18:3(6Z,9Z,12Z)) (PMID 22718631); TG(20:3(5Z,8Z,11Z)/20:3n6/20:2n6) (PMID 22718631); TG(20:3(5Z,8Z,11Z)/20:3n6/20:3n6) (PMID 22718631); TG(20:3(5Z,8Z,11Z)/20:3n6/20:4(5Z,8Z,11Z,14Z)) (PMID 22718631); TG(20:3(5Z,8Z,11Z)/20:3n6/22:2(13Z,16Z)) (PMID 22718631); TG(20:3(5Z,8Z,11Z)/20:3n6/22:4(7Z,10Z,13Z,16Z)) (PMID 22718631); TG(20:3(5Z,8Z,11Z)/20:3n6/22:5(4Z,7Z,10Z,13Z,16Z)) (PMID 22718631); TG(20:3(5Z,8Z,11Z)/20:3n6/18:3(9Z,12Z,15Z)) (PMID 22718631); TG(20:3(5Z,8Z,11Z)/20:3n6/18:4(6Z,9Z,12Z,15Z)) (PMID 22718631); TG(20:3(5Z,8Z,11Z)/20:3n6/20:4(8Z,11Z,14Z,17Z)) (PMID 22718631); TG(20:3(5Z,8Z,11Z)/20:3n6/20:5(5Z,8Z,11Z,14Z,17Z)) (PMID 22718631); TG(20:3(5Z,8Z,11Z)/20:3n6/22:5(7Z,10Z,13Z,16Z,19Z)) (PMID 22718631); TG(20:3(5Z,8Z,11Z)/20:3n6/22:6(4Z,7Z,10Z,13Z,16Z,19Z)) (PMID 22718631); TG(20:3(5Z,8Z,11Z)/20:3n6/O-18:0) (PMID 22718631); TG(20:3(5Z,8Z,11Z)/20:4(5Z,8Z,11Z,14Z)/20:3(5Z,8Z,11Z)) (PMID 22718631); TG(20:3(5Z,8Z,11Z)/20:4(5Z,8Z,11Z,14Z)/22:1(13Z)) (PMID 22718631); TG(20:3(5Z,8Z,11Z)/20:4(5Z,8Z,11Z,14Z)/24:1(15Z)) (PMID 22718631); TG(20:3(5Z,8Z,11Z)/20:4(5Z,8Z,11Z,14Z)/18:2(9Z,12Z)) (PMID 22718631); TG(20:3(5Z,8Z,11Z)/20:4(5Z,8Z,11Z,14Z)/18:3(6Z,9Z,12Z)) (PMID 22718631); TG(20:3(5Z,8Z,11Z)/20:4(5Z,8Z,11Z,14Z)/20:2n6) (PMID 22718631); TG(20:3(5Z,8Z,11Z)/20:4(5Z,8Z,11Z,14Z)/20:3n6) (PMID 22718631); TG(20:3(5Z,8Z,11Z)/20:4(5Z,8Z,11Z,14Z)/20:4(5Z,8Z,11Z,14Z)) (PMID 22718631); TG(20:3(5Z,8Z,11Z)/20:4(5Z,8Z,11Z,14Z)/22:2(13Z,16Z)) (PMID 22718631); TG(20:3(5Z,8Z,11Z)/20:4(5Z,8Z,11Z,14Z)/22:4(7Z,10Z,13Z,16Z)) (PMID 22718631); TG(20:3(5Z,8Z,11Z)/20:4(5Z,8Z,11Z,14Z)/22:5(4Z,7Z,10Z,13Z,16Z)) (PMID 22718631); TG(20:3(5Z,8Z,11Z)/20:4(5Z,8Z,11Z,14Z)/18:3(9Z,12Z,15Z)) (PMID 22718631); TG(20:3(5Z,8Z,11Z)/20:4(5Z,8Z,11Z,14Z)/18:4(6Z,9Z,12Z,15Z)) (PMID 22718631); TG(20:3(5Z,8Z,11Z)/20:4(5Z,8Z,11Z,14Z)/20:4(8Z,11Z,14Z,17Z)) (PMID 22718631); TG(20:3(5Z,8Z,11Z)/20:4(5Z,8Z,11Z,14Z)/20:5(5Z,8Z,11Z,14Z,17Z)) (PMID 22718631); TG(20:3(5Z,8Z,11Z)/20:4(5Z,8Z,11Z,14Z)/22:5(7Z,10Z,13Z,16Z,19Z)) (PMID 22718631); TG(20:3(5Z,8Z,11Z)/20:4(5Z,8Z,11Z,14Z)/22:6(4Z,7Z,10Z,13Z,16Z,19Z)) (PMID 22718631); TG(20:3(5Z,8Z,11Z)/20:4(5Z,8Z,11Z,14Z)/O-18:0) (PMID 22718631); TG(20:3(5Z,8Z,11Z)/22:2(13Z,16Z)/20:3(5Z,8Z,11Z)) (PMID 22718631); TG(20:3(5Z,8Z,11Z)/22:2(13Z,16Z)/22:1(13Z)) (PMID 22718631); TG(20:3(5Z,8Z,11Z)/22:2(13Z,16Z)/24:1(15Z)) (PMID 22718631); TG(20:3(5Z,8Z,11Z)/22:2(13Z,16Z)/18:2(9Z,12Z)) (PMID 22718631); TG(20:3(5Z,8Z,11Z)/22:2(13Z,16Z)/18:3(6Z,9Z,12Z)) (PMID 22718631); TG(20:3(5Z,8Z,11Z)/22:2(13Z,16Z)/20:2n6) (PMID 22718631); TG(20:3(5Z,8Z,11Z)/22:2(13Z,16Z)/20:3n6) (PMID 22718631); TG(20:3(5Z,8Z,11Z)/22:2(13Z,16Z)/20:4(5Z,8Z,11Z,14Z)) (PMID 22718631); TG(20:3(5Z,8Z,11Z)/22:2(13Z,16Z)/22:2(13Z,16Z)) (PMID 22718631); TG(20:3(5Z,8Z,11Z)/22:2(13Z,16Z)/22:4(7Z,10Z,13Z,16Z)) (PMID 22718631); TG(20:3(5Z,8Z,11Z)/22:2(13Z,16Z)/22:5(4Z,7Z,10Z,13Z,16Z)) (PMID 22718631); TG(20:3(5Z,8Z,11Z)/22:2(13Z,16Z)/18:3(9Z,12Z,15Z)) (PMID 22718631); TG(20:3(5Z,8Z,11Z)/22:2(13Z,16Z)/18:4(6Z,9Z,12Z,15Z)) (PMID 22718631); TG(20:3(5Z,8Z,11Z)/22:2(13Z,16Z)/20:4(8Z,11Z,14Z,17Z)) (PMID 22718631); TG(20:3(5Z,8Z,11Z)/22:2(13Z,16Z)/20:5(5Z,8Z,11Z,14Z,17Z)) (PMID 22718631); TG(20:3(5Z,8Z,11Z)/22:2(13Z,16Z)/22:5(7Z,10Z,13Z,16Z,19Z)) (PMID 22718631); TG(20:3(5Z,8Z,11Z)/22:2(13Z,16Z)/22:6(4Z,7Z,10Z,13Z,16Z,19Z)) (PMID 22718631); TG(20:3(5Z,8Z,11Z)/22:2(13Z,16Z)/O-18:0) (PMID 22718631); TG(20:3(5Z,8Z,11Z)/22:4(7Z,10Z,13Z,16Z)/20:3(5Z,8Z,11Z)) (PMID 22718631); TG(20:3(5Z,8Z,11Z)/22:4(7Z,10Z,13Z,16Z)/22:1(13Z)) (PMID 22718631); TG(20:3(5Z,8Z,11Z)/22:4(7Z,10Z,13Z,16Z)/24:1(15Z)) (PMID 22718631); TG(20:3(5Z,8Z,11Z)/22:4(7Z,10Z,13Z,16Z)/18:2(9Z,12Z)) (PMID 22718631); TG(20:3(5Z,8Z,11Z)/22:4(7Z,10Z,13Z,16Z)/18:3(6Z,9Z,12Z)) (PMID 22718631); TG(20:3(5Z,8Z,11Z)/22:4(7Z,10Z,13Z,16Z)/20:2n6) (PMID 22718631); TG(20:3(5Z,8Z,11Z)/22:4(7Z,10Z,13Z,16Z)/20:3n6) (PMID 22718631); TG(20:3(5Z,8Z,11Z)/22:4(7Z,10Z,13Z,16Z)/20:4(5Z,8Z,11Z,14Z)) (PMID 22718631); TG(20:3(5Z,8Z,11Z)/22:4(7Z,10Z,13Z,16Z)/22:2(13Z,16Z)) (PMID 22718631); TG(20:3(5Z,8Z,11Z)/22:4(7Z,10Z,13Z,16Z)/22:4(7Z,10Z,13Z,16Z)) (PMID 22718631); TG(20:3(5Z,8Z,11Z)/22:4(7Z,10Z,13Z,16Z)/22:5(4Z,7Z,10Z,13Z,16Z)) (PMID 22718631); TG(20:3(5Z,8Z,11Z)/22:4(7Z,10Z,13Z,16Z)/18:3(9Z,12Z,15Z)) (PMID 22718631); TG(20:3(5Z,8Z,11Z)/22:4(7Z,10Z,13Z,16Z)/18:4(6Z,9Z,12Z,15Z)) (PMID 22718631); TG(20:3(5Z,8Z,11Z)/22:4(7Z,10Z,13Z,16Z)/20:4(8Z,11Z,14Z,17Z)) (PMID 22718631); TG(20:3(5Z,8Z,11Z)/22:4(7Z,10Z,13Z,16Z)/20:5(5Z,8Z,11Z,14Z,17Z)) (PMID 22718631); TG(20:3(5Z,8Z,11Z)/22:4(7Z,10Z,13Z,16Z)/22:5(7Z,10Z,13Z,16Z,19Z)) (PMID 22718631); TG(20:3(5Z,8Z,11Z)/22:4(7Z,10Z,13Z,16Z)/22:6(4Z,7Z,10Z,13Z,16Z,19Z)) (PMID 22718631); TG(20:3(5Z,8Z,11Z)/22:4(7Z,10Z,13Z,16Z)/O-18:0) (PMID 22718631); TG(20:3(5Z,8Z,11Z)/22:5(4Z,7Z,10Z,13Z,16Z)/20:3(5Z,8Z,11Z)) (PMID 22718631); TG(20:3(5Z,8Z,11Z)/22:5(4Z,7Z,10Z,13Z,16Z)/22:1(13Z)) (PMID 22718631); TG(20:3(5Z,8Z,11Z)/22:5(4Z,7Z,10Z,13Z,16Z)/24:1(15Z)) (PMID 22718631); TG(20:3(5Z,8Z,11Z)/22:5(4Z,7Z,10Z,13Z,16Z)/18:2(9Z,12Z)) (PMID 22718631); TG(20:3(5Z,8Z,11Z)/22:5(4Z,7Z,10Z,13Z,16Z)/18:3(6Z,9Z,12Z)) (PMID 22718631); TG(20:3(5Z,8Z,11Z)/22:5(4Z,7Z,10Z,13Z,16Z)/20:2n6) (PMID 22718631); TG(20:3(5Z,8Z,11Z)/22:5(4Z,7Z,10Z,13Z,16Z)/20:3n6) (PMID 22718631); TG(20:3(5Z,8Z,11Z)/22:5(4Z,7Z,10Z,13Z,16Z)/20:4(5Z,8Z,11Z,14Z)) (PMID 22718631); TG(20:3(5Z,8Z,11Z)/22:5(4Z,7Z,10Z,13Z,16Z)/22:2(13Z,16Z)) (PMID 22718631); TG(20:3(5Z,8Z,11Z)/22:5(4Z,7Z,10Z,13Z,16Z)/22:4(7Z,10Z,13Z,16Z)) (PMID 22718631); TG(20:3(5Z,8Z,11Z)/22:5(4Z,7Z,10Z,13Z,16Z)/22:5(4Z,7Z,10Z,13Z,16Z)) (PMID 22718631); TG(20:3(5Z,8Z,11Z)/22:5(4Z,7Z,10Z,13Z,16Z)/18:3(9Z,12Z,15Z)) (PMID 22718631); TG(20:3(5Z,8Z,11Z)/22:5(4Z,7Z,10Z,13Z,16Z)/18:4(6Z,9Z,12Z,15Z)) (PMID 22718631); TG(20:3(5Z,8Z,11Z)/22:5(4Z,7Z,10Z,13Z,16Z)/20:4(8Z,11Z,14Z,17Z)) (PMID 22718631); TG(20:3(5Z,8Z,11Z)/22:5(4Z,7Z,10Z,13Z,16Z)/20:5(5Z,8Z,11Z,14Z,17Z)) (PMID 22718631); TG(20:3(5Z,8Z,11Z)/22:5(4Z,7Z,10Z,13Z,16Z)/22:5(7Z,10Z,13Z,16Z,19Z)) (PMID 22718631); TG(20:3(5Z,8Z,11Z)/22:5(4Z,7Z,10Z,13Z,16Z)/22:6(4Z,7Z,10Z,13Z,16Z,19Z)) (PMID 22718631); TG(20:3(5Z,8Z,11Z)/22:5(4Z,7Z,10Z,13Z,16Z)/O-18:0) (PMID 22718631); TG(20:3(5Z,8Z,11Z)/18:3(9Z,12Z,15Z)/20:3(5Z,8Z,11Z)) (PMID 22718631); TG(20:3(5Z,8Z,11Z)/18:3(9Z,12Z,15Z)/22:1(13Z)) (PMID 22718631); TG(20:3(5Z,8Z,11Z)/18:3(9Z,12Z,15Z)/24:1(15Z)) (PMID 22718631); TG(20:3(5Z,8Z,11Z)/18:3(9Z,12Z,15Z)/18:2(9Z,12Z)) (PMID 22718631); TG(20:3(5Z,8Z,11Z)/18:3(9Z,12Z,15Z)/18:3(6Z,9Z,12Z)) (PMID 22718631); TG(20:3(5Z,8Z,11Z)/18:3(9Z,12Z,15Z)/20:2n6) (PMID 22718631); TG(20:3(5Z,8Z,11Z)/18:3(9Z,12Z,15Z)/20:3n6) (PMID 22718631); TG(20:3(5Z,8Z,11Z)/18:3(9Z,12Z,15Z)/20:4(5Z,8Z,11Z,14Z)) (PMID 22718631); TG(20:3(5Z,8Z,11Z)/18:3(9Z,12Z,15Z)/22:2(13Z,16Z)) (PMID 22718631); TG(20:3(5Z,8Z,11Z)/18:3(9Z,12Z,15Z)/22:4(7Z,10Z,13Z,16Z)) (PMID 22718631); TG(20:3(5Z,8Z,11Z)/18:3(9Z,12Z,15Z)/22:5(4Z,7Z,10Z,13Z,16Z)) (PMID 22718631); TG(20:3(5Z,8Z,11Z)/18:3(9Z,12Z,15Z)/18:3(9Z,12Z,15Z)) (PMID 22718631); TG(20:3(5Z,8Z,11Z)/18:3(9Z,12Z,15Z)/18:4(6Z,9Z,12Z,15Z)) (PMID 22718631); TG(20:3(5Z,8Z,11Z)/18:3(9Z,12Z,15Z)/20:4(8Z,11Z,14Z,17Z)) (PMID 22718631); TG(20:3(5Z,8Z,11Z)/18:3(9Z,12Z,15Z)/20:5(5Z,8Z,11Z,14Z,17Z)) (PMID 22718631); TG(20:3(5Z,8Z,11Z)/18:3(9Z,12Z,15Z)/22:5(7Z,10Z,13Z,16Z,19Z)) (PMID 22718631); TG(20:3(5Z,8Z,11Z)/18:3(9Z,12Z,15Z)/22:6(4Z,7Z,10Z,13Z,16Z,19Z)) (PMID 22718631); TG(20:3(5Z,8Z,11Z)/18:3(9Z,12Z,15Z)/O-18:0) (PMID 22718631); TG(20:3(5Z,8Z,11Z)/18:4(6Z,9Z,12Z,15Z)/20:3(5Z,8Z,11Z)) (PMID 22718631); TG(20:3(5Z,8Z,11Z)/18:4(6Z,9Z,12Z,15Z)/22:1(13Z)) (PMID 22718631); TG(20:3(5Z,8Z,11Z)/18:4(6Z,9Z,12Z,15Z)/24:1(15Z)) (PMID 22718631); TG(20:3(5Z,8Z,11Z)/18:4(6Z,9Z,12Z,15Z)/18:2(9Z,12Z)) (PMID 22718631); TG(20:3(5Z,8Z,11Z)/18:4(6Z,9Z,12Z,15Z)/18:3(6Z,9Z,12Z)) (PMID 22718631); TG(20:3(5Z,8Z,11Z)/18:4(6Z,9Z,12Z,15Z)/20:2n6) (PMID 22718631); TG(20:3(5Z,8Z,11Z)/18:4(6Z,9Z,12Z,15Z)/20:3n6) (PMID 22718631); TG(20:3(5Z,8Z,11Z)/18:4(6Z,9Z,12Z,15Z)/20:4(5Z,8Z,11Z,14Z)) (PMID 22718631); TG(20:3(5Z,8Z,11Z)/18:4(6Z,9Z,12Z,15Z)/22:2(13Z,16Z)) (PMID 22718631); TG(20:3(5Z,8Z,11Z)/18:4(6Z,9Z,12Z,15Z)/22:4(7Z,10Z,13Z,16Z)) (PMID 22718631); TG(20:3(5Z,8Z,11Z)/18:4(6Z,9Z,12Z,15Z)/22:5(4Z,7Z,10Z,13Z,16Z)) (PMID 22718631); TG(20:3(5Z,8Z,11Z)/18:4(6Z,9Z,12Z,15Z)/18:3(9Z,12Z,15Z)) (PMID 22718631); TG(20:3(5Z,8Z,11Z)/18:4(6Z,9Z,12Z,15Z)/18:4(6Z,9Z,12Z,15Z)) (PMID 22718631); TG(20:3(5Z,8Z,11Z)/18:4(6Z,9Z,12Z,15Z)/20:4(8Z,11Z,14Z,17Z)) (PMID 22718631); TG(20:3(5Z,8Z,11Z)/18:4(6Z,9Z,12Z,15Z)/20:5(5Z,8Z,11Z,14Z,17Z)) (PMID 22718631); TG(20:3(5Z,8Z,11Z)/18:4(6Z,9Z,12Z,15Z)/22:5(7Z,10Z,13Z,16Z,19Z)) (PMID 22718631); TG(20:3(5Z,8Z,11Z)/18:4(6Z,9Z,12Z,15Z)/22:6(4Z,7Z,10Z,13Z,16Z,19Z)) (PMID 22718631); TG(20:3(5Z,8Z,11Z)/18:4(6Z,9Z,12Z,15Z)/O-18:0) (PMID 22718631); TG(20:3(5Z,8Z,11Z)/20:4(8Z,11Z,14Z,17Z)/20:3(5Z,8Z,11Z)) (PMID 22718631); TG(20:3(5Z,8Z,11Z)/20:4(8Z,11Z,14Z,17Z)/22:1(13Z)) (PMID 22718631); TG(20:3(5Z,8Z,11Z)/20:4(8Z,11Z,14Z,17Z)/24:1(15Z)) (PMID 22718631); TG(20:3(5Z,8Z,11Z)/20:4(8Z,11Z,14Z,17Z)/18:2(9Z,12Z)) (PMID 22718631); TG(20:3(5Z,8Z,11Z)/20:4(8Z,11Z,14Z,17Z)/18:3(6Z,9Z,12Z)) (PMID 22718631); TG(20:3(5Z,8Z,11Z)/20:4(8Z,11Z,14Z,17Z)/20:2n6) (PMID 22718631); TG(20:3(5Z,8Z,11Z)/20:4(8Z,11Z,14Z,17Z)/20:3n6) (PMID 22718631); TG(20:3(5Z,8Z,11Z)/20:4(8Z,11Z,14Z,17Z)/20:4(5Z,8Z,11Z,14Z)) (PMID 22718631); TG(20:3(5Z,8Z,11Z)/20:4(8Z,11Z,14Z,17Z)/22:2(13Z,16Z)) (PMID 22718631); TG(20:3(5Z,8Z,11Z)/20:4(8Z,11Z,14Z,17Z)/22:4(7Z,10Z,13Z,16Z)) (PMID 22718631); TG(20:3(5Z,8Z,11Z)/20:4(8Z,11Z,14Z,17Z)/22:5(4Z,7Z,10Z,13Z,16Z)) (PMID 22718631); TG(20:3(5Z,8Z,11Z)/20:4(8Z,11Z,14Z,17Z)/18:3(9Z,12Z,15Z)) (PMID 22718631); TG(20:3(5Z,8Z,11Z)/20:4(8Z,11Z,14Z,17Z)/18:4(6Z,9Z,12Z,15Z)) (PMID 22718631); TG(20:3(5Z,8Z,11Z)/20:4(8Z,11Z,14Z,17Z)/20:4(8Z,11Z,14Z,17Z)) (PMID 22718631); TG(20:3(5Z,8Z,11Z)/20:4(8Z,11Z,14Z,17Z)/20:5(5Z,8Z,11Z,14Z,17Z)) (PMID 22718631); TG(20:3(5Z,8Z,11Z)/20:4(8Z,11Z,14Z,17Z)/22:5(7Z,10Z,13Z,16Z,19Z)) (PMID 22718631); TG(20:3(5Z,8Z,11Z)/20:4(8Z,11Z,14Z,17Z)/22:6(4Z,7Z,10Z,13Z,16Z,19Z)) (PMID 22718631); TG(20:3(5Z,8Z,11Z)/20:4(8Z,11Z,14Z,17Z)/O-18:0) (PMID 22718631); TG(20:3(5Z,8Z,11Z)/20:5(5Z,8Z,11Z,14Z,17Z)/20:3(5Z,8Z,11Z)) (PMID 22718631); TG(20:3(5Z,8Z,11Z)/20:5(5Z,8Z,11Z,14Z,17Z)/22:1(13Z)) (PMID 22718631); TG(20:3(5Z,8Z,11Z)/20:5(5Z,8Z,11Z,14Z,17Z)/24:1(15Z)) (PMID 22718631); TG(20:3(5Z,8Z,11Z)/20:5(5Z,8Z,11Z,14Z,17Z)/18:2(9Z,12Z)) (PMID 22718631); TG(20:3(5Z,8Z,11Z)/20:5(5Z,8Z,11Z,14Z,17Z)/18:3(6Z,9Z,12Z)) (PMID 22718631); TG(20:3(5Z,8Z,11Z)/20:5(5Z,8Z,11Z,14Z,17Z)/20:2n6) (PMID 22718631); TG(20:3(5Z,8Z,11Z)/20:5(5Z,8Z,11Z,14Z,17Z)/20:3n6) (PMID 22718631); TG(20:3(5Z,8Z,11Z)/20:5(5Z,8Z,11Z,14Z,17Z)/20:4(5Z,8Z,11Z,14Z)) (PMID 22718631); TG(20:3(5Z,8Z,11Z)/20:5(5Z,8Z,11Z,14Z,17Z)/22:2(13Z,16Z)) (PMID 22718631); TG(20:3(5Z,8Z,11Z)/20:5(5Z,8Z,11Z,14Z,17Z)/22:4(7Z,10Z,13Z,16Z)) (PMID 22718631); TG(20:3(5Z,8Z,11Z)/20:5(5Z,8Z,11Z,14Z,17Z)/22:5(4Z,7Z,10Z,13Z,16Z)) (PMID 22718631); TG(20:3(5Z,8Z,11Z)/20:5(5Z,8Z,11Z,14Z,17Z)/18:3(9Z,12Z,15Z)) (PMID 22718631); TG(20:3(5Z,8Z,11Z)/20:5(5Z,8Z,11Z,14Z,17Z)/18:4(6Z,9Z,12Z,15Z)) (PMID 22718631); TG(20:3(5Z,8Z,11Z)/20:5(5Z,8Z,11Z,14Z,17Z)/20:4(8Z,11Z,14Z,17Z)) (PMID 22718631); TG(20:3(5Z,8Z,11Z)/20:5(5Z,8Z,11Z,14Z,17Z)/20:5(5Z,8Z,11Z,14Z,17Z)) (PMID 22718631); TG(20:3(5Z,8Z,11Z)/20:5(5Z,8Z,11Z,14Z,17Z)/22:5(7Z,10Z,13Z,16Z,19Z)) (PMID 22718631); TG(20:3(5Z,8Z,11Z)/20:5(5Z,8Z,11Z,14Z,17Z)/22:6(4Z,7Z,10Z,13Z,16Z,19Z)) (PMID 22718631); TG(20:3(5Z,8Z,11Z)/20:5(5Z,8Z,11Z,14Z,17Z)/O-18:0) (PMID 22718631); TG(20:3(5Z,8Z,11Z)/22:5(7Z,10Z,13Z,16Z,19Z)/20:3(5Z,8Z,11Z)) (PMID 22718631); TG(20:3(5Z,8Z,11Z)/22:5(7Z,10Z,13Z,16Z,19Z)/22:1(13Z)) (PMID 22718631); TG(20:3(5Z,8Z,11Z)/22:5(7Z,10Z,13Z,16Z,19Z)/24:1(15Z)) (PMID 22718631); TG(20:3(5Z,8Z,11Z)/22:5(7Z,10Z,13Z,16Z,19Z)/18:2(9Z,12Z)) (PMID 22718631); TG(20:3(5Z,8Z,11Z)/22:5(7Z,10Z,13Z,16Z,19Z)/18:3(6Z,9Z,12Z)) (PMID 22718631); TG(20:3(5Z,8Z,11Z)/22:5(7Z,10Z,13Z,16Z,19Z)/20:2n6) (PMID 22718631); TG(20:3(5Z,8Z,11Z)/22:5(7Z,10Z,13Z,16Z,19Z)/20:3n6) (PMID 22718631); TG(20:3(5Z,8Z,11Z)/22:5(7Z,10Z,13Z,16Z,19Z)/20:4(5Z,8Z,11Z,14Z)) (PMID 22718631); TG(20:3(5Z,8Z,11Z)/22:5(7Z,10Z,13Z,16Z,19Z)/22:2(13Z,16Z)) (PMID 22718631); TG(20:3(5Z,8Z,11Z)/22:5(7Z,10Z,13Z,16Z,19Z)/22:4(7Z,10Z,13Z,16Z)) (PMID 22718631); TG(20:3(5Z,8Z,11Z)/22:5(7Z,10Z,13Z,16Z,19Z)/22:5(4Z,7Z,10Z,13Z,16Z)) (PMID 22718631); TG(20:3(5Z,8Z,11Z)/22:5(7Z,10Z,13Z,16Z,19Z)/18:3(9Z,12Z,15Z)) (PMID 22718631); TG(20:3(5Z,8Z,11Z)/22:5(7Z,10Z,13Z,16Z,19Z)/18:4(6Z,9Z,12Z,15Z)) (PMID 22718631); TG(20:3(5Z,8Z,11Z)/22:5(7Z,10Z,13Z,16Z,19Z)/20:4(8Z,11Z,14Z,17Z)) (PMID 22718631); TG(20:3(5Z,8Z,11Z)/22:5(7Z,10Z,13Z,16Z,19Z)/20:5(5Z,8Z,11Z,14Z,17Z)) (PMID 22718631); TG(20:3(5Z,8Z,11Z)/22:5(7Z,10Z,13Z,16Z,19Z)/22:5(7Z,10Z,13Z,16Z,19Z)) (PMID 22718631); TG(20:3(5Z,8Z,11Z)/22:5(7Z,10Z,13Z,16Z,19Z)/22:6(4Z,7Z,10Z,13Z,16Z,19Z)) (PMID 22718631); TG(20:3(5Z,8Z,11Z)/22:5(7Z,10Z,13Z,16Z,19Z)/O-18:0) (PMID 22718631); TG(20:3(5Z,8Z,11Z)/22:6(4Z,7Z,10Z,13Z,16Z,19Z)/20:3(5Z,8Z,11Z)) (PMID 22718631); TG(20:3(5Z,8Z,11Z)/22:6(4Z,7Z,10Z,13Z,16Z,19Z)/22:1(13Z)) (PMID 22718631); TG(20:3(5Z,8Z,11Z)/22:6(4Z,7Z,10Z,13Z,16Z,19Z)/24:1(15Z)) (PMID 22718631); TG(20:3(5Z,8Z,11Z)/22:6(4Z,7Z,10Z,13Z,16Z,19Z)/18:2(9Z,12Z)) (PMID 22718631); TG(20:3(5Z,8Z,11Z)/22:6(4Z,7Z,10Z,13Z,16Z,19Z)/18:3(6Z,9Z,12Z)) (PMID 22718631); TG(20:3(5Z,8Z,11Z)/22:6(4Z,7Z,10Z,13Z,16Z,19Z)/20:2n6) (PMID 22718631); TG(20:3(5Z,8Z,11Z)/22:6(4Z,7Z,10Z,13Z,16Z,19Z)/20:3n6) (PMID 22718631); TG(20:3(5Z,8Z,11Z)/22:6(4Z,7Z,10Z,13Z,16Z,19Z)/20:4(5Z,8Z,11Z,14Z)) (PMID 22718631); TG(20:3(5Z,8Z,11Z)/22:6(4Z,7Z,10Z,13Z,16Z,19Z)/22:2(13Z,16Z)) (PMID 22718631); TG(20:3(5Z,8Z,11Z)/22:6(4Z,7Z,10Z,13Z,16Z,19Z)/22:4(7Z,10Z,13Z,16Z)) (PMID 22718631); TG(20:3(5Z,8Z,11Z)/22:6(4Z,7Z,10Z,13Z,16Z,19Z)/22:5(4Z,7Z,10Z,13Z,16Z)) (PMID 22718631); TG(20:3(5Z,8Z,11Z)/22:6(4Z,7Z,10Z,13Z,16Z,19Z)/18:3(9Z,12Z,15Z)) (PMID 22718631); TG(20:3(5Z,8Z,11Z)/22:6(4Z,7Z,10Z,13Z,16Z,19Z)/18:4(6Z,9Z,12Z,15Z)) (PMID 22718631); TG(20:3(5Z,8Z,11Z)/22:6(4Z,7Z,10Z,13Z,16Z,19Z)/20:4(8Z,11Z,14Z,17Z)) (PMID 22718631); TG(20:3(5Z,8Z,11Z)/22:6(4Z,7Z,10Z,13Z,16Z,19Z)/20:5(5Z,8Z,11Z,14Z,17Z)) (PMID 22718631); TG(20:3(5Z,8Z,11Z)/22:6(4Z,7Z,10Z,13Z,16Z,19Z)/22:5(7Z,10Z,13Z,16Z,19Z)) (PMID 22718631); TG(20:3(5Z,8Z,11Z)/22:6(4Z,7Z,10Z,13Z,16Z,19Z)/22:6(4Z,7Z,10Z,13Z,16Z,19Z)) (PMID 22718631); TG(20:3(5Z,8Z,11Z)/22:6(4Z,7Z,10Z,13Z,16Z,19Z)/O-18:0) (PMID 22718631); TG(20:3(5Z,8Z,11Z)/O-18:0/20:3(5Z,8Z,11Z)) (PMID 22718631); TG(20:3(5Z,8Z,11Z)/O-18:0/22:1(13Z)) (PMID 22718631); TG(20:3(5Z,8Z,11Z)/O-18:0/24:1(15Z)) (PMID 22718631); TG(20:3(5Z,8Z,11Z)/O-18:0/18:2(9Z,12Z)) (PMID 22718631); TG(20:3(5Z,8Z,11Z)/O-18:0/18:3(6Z,9Z,12Z)) (PMID 22718631); TG(20:3(5Z,8Z,11Z)/O-18:0/20:2n6) (PMID 22718631); TG(20:3(5Z,8Z,11Z)/O-18:0/20:3n6) (PMID 22718631); TG(20:3(5Z,8Z,11Z)/O-18:0/20:4(5Z,8Z,11Z,14Z)) (PMID 22718631); TG(20:3(5Z,8Z,11Z)/O-18:0/22:2(13Z,16Z)) (PMID 22718631); TG(20:3(5Z,8Z,11Z)/O-18:0/22:4(7Z,10Z,13Z,16Z)) (PMID 22718631); TG(20:3(5Z,8Z,11Z)/O-18:0/22:5(4Z,7Z,10Z,13Z,16Z)) (PMID 22718631); TG(20:3(5Z,8Z,11Z)/O-18:0/18:3(9Z,12Z,15Z)) (PMID 22718631); TG(20:3(5Z,8Z,11Z)/O-18:0/18:4(6Z,9Z,12Z,15Z)) (PMID 22718631); TG(20:3(5Z,8Z,11Z)/O-18:0/20:4(8Z,11Z,14Z,17Z)) (PMID 22718631); TG(20:3(5Z,8Z,11Z)/O-18:0/20:5(5Z,8Z,11Z,14Z,17Z)) (PMID 22718631); TG(20:3(5Z,8Z,11Z)/O-18:0/22:5(7Z,10Z,13Z,16Z,19Z)) (PMID 22718631); TG(20:3(5Z,8Z,11Z)/O-18:0/22:6(4Z,7Z,10Z,13Z,16Z,19Z)) (PMID 22718631); TG(22:1(13Z)/14:0/22:1(13Z)) (PMID 22718631); TG(22:1(13Z)/14:0/24:1(15Z)) (PMID 22718631); TG(22:1(13Z)/14:0/18:2(9Z,12Z)) (PMID 22718631); TG(22:1(13Z)/14:0/18:3(6Z,9Z,12Z)) (PMID 22718631); TG(22:1(13Z)/14:0/20:2n6) (PMID 22718631); TG(22:1(13Z)/14:0/20:3n6) (PMID 22718631); TG(22:1(13Z)/14:0/20:4(5Z,8Z,11Z,14Z)) (PMID 22718631); TG(22:1(13Z)/14:0/22:2(13Z,16Z)) (PMID 22718631); TG(22:1(13Z)/14:0/22:4(7Z,10Z,13Z,16Z)) (PMID 22718631); TG(22:1(13Z)/14:0/22:5(4Z,7Z,10Z,13Z,16Z)) (PMID 22718631); TG(22:1(13Z)/14:0/18:3(9Z,12Z,15Z)) (PMID 22718631); TG(22:1(13Z)/14:0/18:4(6Z,9Z,12Z,15Z)) (PMID 22718631); TG(22:1(13Z)/14:0/20:4(8Z,11Z,14Z,17Z)) (PMID 22718631); TG(22:1(13Z)/14:0/20:5(5Z,8Z,11Z,14Z,17Z)) (PMID 22718631); TG(22:1(13Z)/14:0/22:5(7Z,10Z,13Z,16Z,19Z)) (PMID 22718631); TG(22:1(13Z)/14:0/22:6(4Z,7Z,10Z,13Z,16Z,19Z)) (PMID 22718631); TG(22:1(13Z)/14:0/O-18:0) (PMID 22718631); TG(22:1(13Z)/15:0/22:1(13Z)) (PMID 22718631); TG(22:1(13Z)/15:0/24:1(15Z)) (PMID 22718631); TG(22:1(13Z)/15:0/18:2(9Z,12Z)) (PMID 22718631); TG(22:1(13Z)/15:0/18:3(6Z,9Z,12Z)) (PMID 22718631); TG(22:1(13Z)/15:0/20:2n6) (PMID 22718631); TG(22:1(13Z)/15:0/20:3n6) (PMID 22718631); TG(22:1(13Z)/15:0/20:4(5Z,8Z,11Z,14Z)) (PMID 22718631)